53345.74 (emmamglass/PATHGENN): Exchange and demand reactions
Organism: Enterococcus durans
52 reactions.

Boundary reactions, extracellular, both ways: Thiamin; L-Glutamate; BIOT; L-Leucine; Nicotinamide; Citrulline; Cl-; Sulfate; Trithionate; Phosphate; L-Valine; Allantoin; L-Cysteine; L-Tyrosine; L-Methionine; PAN; L-Phenylalanine; Ca2+; Riboflavin; K+; Deoxycytidine; Co2+; Thyminose; Deoxyadenosine; 5-Hydroxyisourate; Pyridoxol; Mn2+; L-Histidine; L-Proline; Folate; Fe2+; Na+; L-Tryptophan; H2O; Nitrate; Mg; H+; D-fructose-6-phosphate; Nitrite; Menaquinol 8; L-Alanine; L-Arginine; L-Asparagine; L-Aspartate; L-Glutamine; Glycine; L-Isoleucine; L-Lysine; L-Serine; L-Threonine; D-Glucose.
Boundary reactions, cytosol, leaves the system: Biomass.